ecModel_batch (SysBioChalmers/EnzymeConstrained_humanModels): Lysine metabolism
Organism: Homo sapiens
188 reactions and 51 genes.

- lysine -> L-lysine + H2O in the cytosol. HMR_6974, no gene assigned.
- L-lysine + SAM -> pmet_HMR_6975 in the cytosol. (arm), encoded by (KMT2C and KMT2B) or (KMT2C and KMT2D) or KMT2E or SETD1A or SUV39H1 or DOT1L or NSD2 or KMT5B or ASH1L or KMT2A or KMT5C or SETDB2 or SETD1B or SETDB1 or ENSG00000145391 or NSD3 or SUV39H2 or NSD1 or SETMAR or EHMT1 or SETD2 or KMT5A or SMYD3 or EHMT2.
- pmet_HMR_6975 [cytosol] + 0.045537 prot_Q8NEZ4 [extracellular] + 0.045537 prot_Q9UMN6 [extracellular] -> N6-methyl-L-lysine [cytosol] + SAH [cytosol]. (No1), encoded by KMT2C and KMT2B.
- N6-methyl-L-lysine + SAM -> pmet_HMR_6976 in the cytosol. (arm), encoded by (KMT2C and KMT2B) or (KMT2C and KMT2D) or KMT2E or SETD1A or SUV39H1 or DOT1L or NSD2 or KMT5B or ASH1L or KMT2A or KMT5C or SETDB2 or SETD1B or SETDB1 or ENSG00000145391 or NSD3 or SUV39H2 or NSD1 or SETMAR or EHMT1 or SETD2 or KMT5A or SMYD3 or EHMT2.
- 0.045537 prot_Q8NEZ4 [extracellular] + 0.045537 prot_Q9UMN6 [extracellular] + pmet_HMR_6976 [cytosol] -> N6,N6-dimethyl-L-lysine [cytosol] + SAH [cytosol]. (No1), encoded by KMT2C and KMT2B.
- N6,N6-dimethyl-L-lysine + SAM -> pmet_HMR_6977 in the cytosol. (arm), encoded by (KMT2C and KMT2B) or (KMT2C and KMT2D) or KMT2E or SETD1A or SUV39H1 or DOT1L or NSD2 or KMT5B or ASH1L or KMT2A or KMT5C or SETDB2 or SETD1B or SETDB1 or ENSG00000145391 or NSD3 or SUV39H2 or NSD1 or SETMAR or EHMT1 or SETD2 or KMT5A or SMYD3 or EHMT2.
- 0.045537 prot_Q8NEZ4 [extracellular] + 0.045537 prot_Q9UMN6 [extracellular] + pmet_HMR_6977 [cytosol] -> N6,N6,N6-trimethyl-L-lysine [cytosol] + SAH [cytosol]. (No1), encoded by KMT2C and KMT2B.
- N6,N6,N6-trimethyl-L-lysine [cytosol] + H2O [cytosol] + 6.6454e-07 prot_P61009 [extracellular] + 6.6454e-07 prot_P67812 [extracellular] + 6.6454e-07 prot_Q15005 [extracellular] + 6.6454e-07 prot_Q9BY50 [extracellular] + 6.6454e-07 prot_Q9Y6A9 [extracellular] -> 2 H+ [cytosol] + N6,N6,N6-trimethyl-L-lysine [cytosol]. (No1), encoded by SPCS1 and SPCS2 and SPCS3 and SEC11A and SEC11C.
- AKG [cytosol] + N6,N6,N6-trimethyl-L-lysine [cytosol] + O2 [cytosol] + 0.0032691 prot_Q9NVH6 [extracellular] -> 3-hydroxy-N6,N6,N6-trimethyl-L-lysine [cytosol] + CO2 [cytosol] + succinate [cytosol]. (No1), encoded by TMLHE.
- 3-hydroxy-N6,N6,N6-trimethyl-L-lysine [cytosol] + H+ [cytosol] + 1.8519e-05 prot_P34897 [extracellular] -> 4-trimethylammoniobutanal [cytosol] + glycine [cytosol]. (No1), encoded by SHMT2.
- 4-trimethylammoniobutanal [cytosol] + H2O [cytosol] + NAD+ [cytosol] + 7.9365e-05 prot_P49189 [extracellular] -> gamma-butyrobetaine [cytosol] + 2 H+ [cytosol] + NADH [cytosol]. (No1), encoded by ALDH9A1.
- AKG [cytosol] + gamma-butyrobetaine [cytosol] + O2 [cytosol] + 8.1699e-06 prot_O75936 [extracellular] -> CO2 [cytosol] + L-carnitine [cytosol] + succinate [cytosol]. (No1), encoded by BBOX1.
- 0.045537 prot_Q8NEZ4 [extracellular] + 0.045537 prot_O14686 [extracellular] + pmet_HMR_6977 [cytosol] -> N6,N6,N6-trimethyl-L-lysine [cytosol] + SAH [cytosol]. (No2), encoded by KMT2C and KMT2D.
- 0.045537 prot_Q8IZD2 [extracellular] + pmet_HMR_6977 [cytosol] -> N6,N6,N6-trimethyl-L-lysine [cytosol] + SAH [cytosol]. (No3), encoded by KMT2E.
- 0.045537 prot_O15047 [extracellular] + pmet_HMR_6977 [cytosol] -> N6,N6,N6-trimethyl-L-lysine [cytosol] + SAH [cytosol]. (No4), encoded by SETD1A.
- 0.045537 prot_O43463 [extracellular] + pmet_HMR_6977 [cytosol] -> N6,N6,N6-trimethyl-L-lysine [cytosol] + SAH [cytosol]. (No5), encoded by SUV39H1.
- 0.045537 prot_Q8TEK3 [extracellular] + pmet_HMR_6977 [cytosol] -> N6,N6,N6-trimethyl-L-lysine [cytosol] + SAH [cytosol]. (No6), encoded by DOT1L.
- 0.045537 prot_O96028 [extracellular] + pmet_HMR_6977 [cytosol] -> N6,N6,N6-trimethyl-L-lysine [cytosol] + SAH [cytosol]. (No7), encoded by NSD2.
- 0.045537 prot_Q4FZB7 [extracellular] + pmet_HMR_6977 [cytosol] -> N6,N6,N6-trimethyl-L-lysine [cytosol] + SAH [cytosol]. (No8), encoded by KMT5B.
- 0.045537 prot_Q9NR48 [extracellular] + pmet_HMR_6977 [cytosol] -> N6,N6,N6-trimethyl-L-lysine [cytosol] + SAH [cytosol]. (No9), encoded by ASH1L.
- 0.045537 prot_Q03164 [extracellular] + pmet_HMR_6977 [cytosol] -> N6,N6,N6-trimethyl-L-lysine [cytosol] + SAH [cytosol]. (No10), encoded by KMT2A.
- 0.045537 prot_Q86Y97 [extracellular] + pmet_HMR_6977 [cytosol] -> N6,N6,N6-trimethyl-L-lysine [cytosol] + SAH [cytosol]. (No11), encoded by KMT5C.
- 0.045537 prot_Q96T68 [extracellular] + pmet_HMR_6977 [cytosol] -> N6,N6,N6-trimethyl-L-lysine [cytosol] + SAH [cytosol]. (No12), encoded by SETDB2.
- 0.045537 prot_Q9UPS6 [extracellular] + pmet_HMR_6977 [cytosol] -> N6,N6,N6-trimethyl-L-lysine [cytosol] + SAH [cytosol]. (No13), encoded by SETD1B.
- 0.045537 prot_Q15047 [extracellular] + pmet_HMR_6977 [cytosol] -> N6,N6,N6-trimethyl-L-lysine [cytosol] + SAH [cytosol]. (No14), encoded by SETDB1.
- 0.045537 prot_Q8WTS6 [extracellular] + pmet_HMR_6977 [cytosol] -> N6,N6,N6-trimethyl-L-lysine [cytosol] + SAH [cytosol]. (No15), encoded by ENSG00000145391.
- 0.045537 prot_Q9BZ95 [extracellular] + pmet_HMR_6977 [cytosol] -> N6,N6,N6-trimethyl-L-lysine [cytosol] + SAH [cytosol]. (No16), encoded by NSD3.
- 0.045537 prot_Q9H5I1 [extracellular] + pmet_HMR_6977 [cytosol] -> N6,N6,N6-trimethyl-L-lysine [cytosol] + SAH [cytosol]. (No17), encoded by SUV39H2.
- 0.045537 prot_Q96L73 [extracellular] + pmet_HMR_6977 [cytosol] -> N6,N6,N6-trimethyl-L-lysine [cytosol] + SAH [cytosol]. (No18), encoded by NSD1.
- 2.2011e-08 prot_Q53H47 [extracellular] + pmet_HMR_6977 [cytosol] -> N6,N6,N6-trimethyl-L-lysine [cytosol] + SAH [cytosol]. (No19), encoded by SETMAR.
- 3.1566e-06 prot_Q9H9B1 [extracellular] + pmet_HMR_6977 [cytosol] -> N6,N6,N6-trimethyl-L-lysine [cytosol] + SAH [cytosol]. (No20), encoded by EHMT1.
- 0.045537 prot_Q9BYW2 [extracellular] + pmet_HMR_6977 [cytosol] -> N6,N6,N6-trimethyl-L-lysine [cytosol] + SAH [cytosol]. (No21), encoded by SETD2.
- 3.1566e-06 prot_Q9NQR1 [extracellular] + pmet_HMR_6977 [cytosol] -> N6,N6,N6-trimethyl-L-lysine [cytosol] + SAH [cytosol]. (No22), encoded by KMT5A.
- 0.045537 prot_Q9H7B4 [extracellular] + pmet_HMR_6977 [cytosol] -> N6,N6,N6-trimethyl-L-lysine [cytosol] + SAH [cytosol]. (No23), encoded by SMYD3.
- 3.1566e-06 prot_Q96KQ7 [extracellular] + pmet_HMR_6977 [cytosol] -> N6,N6,N6-trimethyl-L-lysine [cytosol] + SAH [cytosol]. (No24), encoded by EHMT2.
- 0.045537 prot_Q8NEZ4 [extracellular] + 0.045537 prot_O14686 [extracellular] + pmet_HMR_6976 [cytosol] -> N6,N6-dimethyl-L-lysine [cytosol] + SAH [cytosol]. (No2), encoded by KMT2C and KMT2D.
- 0.045537 prot_Q8IZD2 [extracellular] + pmet_HMR_6976 [cytosol] -> N6,N6-dimethyl-L-lysine [cytosol] + SAH [cytosol]. (No3), encoded by KMT2E.
- 0.045537 prot_O15047 [extracellular] + pmet_HMR_6976 [cytosol] -> N6,N6-dimethyl-L-lysine [cytosol] + SAH [cytosol]. (No4), encoded by SETD1A.
- 0.045537 prot_O43463 [extracellular] + pmet_HMR_6976 [cytosol] -> N6,N6-dimethyl-L-lysine [cytosol] + SAH [cytosol]. (No5), encoded by SUV39H1.
- 0.045537 prot_Q8TEK3 [extracellular] + pmet_HMR_6976 [cytosol] -> N6,N6-dimethyl-L-lysine [cytosol] + SAH [cytosol]. (No6), encoded by DOT1L.
- 0.045537 prot_O96028 [extracellular] + pmet_HMR_6976 [cytosol] -> N6,N6-dimethyl-L-lysine [cytosol] + SAH [cytosol]. (No7), encoded by NSD2.
- 0.045537 prot_Q4FZB7 [extracellular] + pmet_HMR_6976 [cytosol] -> N6,N6-dimethyl-L-lysine [cytosol] + SAH [cytosol]. (No8), encoded by KMT5B.
- 0.045537 prot_Q9NR48 [extracellular] + pmet_HMR_6976 [cytosol] -> N6,N6-dimethyl-L-lysine [cytosol] + SAH [cytosol]. (No9), encoded by ASH1L.
- 0.045537 prot_Q03164 [extracellular] + pmet_HMR_6976 [cytosol] -> N6,N6-dimethyl-L-lysine [cytosol] + SAH [cytosol]. (No10), encoded by KMT2A.
- 0.045537 prot_Q86Y97 [extracellular] + pmet_HMR_6976 [cytosol] -> N6,N6-dimethyl-L-lysine [cytosol] + SAH [cytosol]. (No11), encoded by KMT5C.
- 0.045537 prot_Q96T68 [extracellular] + pmet_HMR_6976 [cytosol] -> N6,N6-dimethyl-L-lysine [cytosol] + SAH [cytosol]. (No12), encoded by SETDB2.
- 0.045537 prot_Q9UPS6 [extracellular] + pmet_HMR_6976 [cytosol] -> N6,N6-dimethyl-L-lysine [cytosol] + SAH [cytosol]. (No13), encoded by SETD1B.
- 0.045537 prot_Q15047 [extracellular] + pmet_HMR_6976 [cytosol] -> N6,N6-dimethyl-L-lysine [cytosol] + SAH [cytosol]. (No14), encoded by SETDB1.
- 0.045537 prot_Q8WTS6 [extracellular] + pmet_HMR_6976 [cytosol] -> N6,N6-dimethyl-L-lysine [cytosol] + SAH [cytosol]. (No15), encoded by ENSG00000145391.
- 0.045537 prot_Q9BZ95 [extracellular] + pmet_HMR_6976 [cytosol] -> N6,N6-dimethyl-L-lysine [cytosol] + SAH [cytosol]. (No16), encoded by NSD3.
- 0.045537 prot_Q9H5I1 [extracellular] + pmet_HMR_6976 [cytosol] -> N6,N6-dimethyl-L-lysine [cytosol] + SAH [cytosol]. (No17), encoded by SUV39H2.
- 0.045537 prot_Q96L73 [extracellular] + pmet_HMR_6976 [cytosol] -> N6,N6-dimethyl-L-lysine [cytosol] + SAH [cytosol]. (No18), encoded by NSD1.
- 2.2011e-08 prot_Q53H47 [extracellular] + pmet_HMR_6976 [cytosol] -> N6,N6-dimethyl-L-lysine [cytosol] + SAH [cytosol]. (No19), encoded by SETMAR.
- 3.1566e-06 prot_Q9H9B1 [extracellular] + pmet_HMR_6976 [cytosol] -> N6,N6-dimethyl-L-lysine [cytosol] + SAH [cytosol]. (No20), encoded by EHMT1.
- 0.045537 prot_Q9BYW2 [extracellular] + pmet_HMR_6976 [cytosol] -> N6,N6-dimethyl-L-lysine [cytosol] + SAH [cytosol]. (No21), encoded by SETD2.
- 3.1566e-06 prot_Q9NQR1 [extracellular] + pmet_HMR_6976 [cytosol] -> N6,N6-dimethyl-L-lysine [cytosol] + SAH [cytosol]. (No22), encoded by KMT5A.
- 0.045537 prot_Q9H7B4 [extracellular] + pmet_HMR_6976 [cytosol] -> N6,N6-dimethyl-L-lysine [cytosol] + SAH [cytosol]. (No23), encoded by SMYD3.
- 3.1566e-06 prot_Q96KQ7 [extracellular] + pmet_HMR_6976 [cytosol] -> N6,N6-dimethyl-L-lysine [cytosol] + SAH [cytosol]. (No24), encoded by EHMT2.
- pmet_HMR_6975 [cytosol] + 0.045537 prot_Q8NEZ4 [extracellular] + 0.045537 prot_O14686 [extracellular] -> N6-methyl-L-lysine [cytosol] + SAH [cytosol]. (No2), encoded by KMT2C and KMT2D.
- pmet_HMR_6975 [cytosol] + 0.045537 prot_Q8IZD2 [extracellular] -> N6-methyl-L-lysine [cytosol] + SAH [cytosol]. (No3), encoded by KMT2E.
- pmet_HMR_6975 [cytosol] + 0.045537 prot_O15047 [extracellular] -> N6-methyl-L-lysine [cytosol] + SAH [cytosol]. (No4), encoded by SETD1A.
- pmet_HMR_6975 [cytosol] + 0.045537 prot_O43463 [extracellular] -> N6-methyl-L-lysine [cytosol] + SAH [cytosol]. (No5), encoded by SUV39H1.
- pmet_HMR_6975 [cytosol] + 0.045537 prot_Q8TEK3 [extracellular] -> N6-methyl-L-lysine [cytosol] + SAH [cytosol]. (No6), encoded by DOT1L.
- pmet_HMR_6975 [cytosol] + 0.045537 prot_O96028 [extracellular] -> N6-methyl-L-lysine [cytosol] + SAH [cytosol]. (No7), encoded by NSD2.
- pmet_HMR_6975 [cytosol] + 0.045537 prot_Q4FZB7 [extracellular] -> N6-methyl-L-lysine [cytosol] + SAH [cytosol]. (No8), encoded by KMT5B.
- pmet_HMR_6975 [cytosol] + 0.045537 prot_Q9NR48 [extracellular] -> N6-methyl-L-lysine [cytosol] + SAH [cytosol]. (No9), encoded by ASH1L.
- pmet_HMR_6975 [cytosol] + 0.045537 prot_Q03164 [extracellular] -> N6-methyl-L-lysine [cytosol] + SAH [cytosol]. (No10), encoded by KMT2A.
- pmet_HMR_6975 [cytosol] + 0.045537 prot_Q86Y97 [extracellular] -> N6-methyl-L-lysine [cytosol] + SAH [cytosol]. (No11), encoded by KMT5C.
- pmet_HMR_6975 [cytosol] + 0.045537 prot_Q96T68 [extracellular] -> N6-methyl-L-lysine [cytosol] + SAH [cytosol]. (No12), encoded by SETDB2.
- pmet_HMR_6975 [cytosol] + 0.045537 prot_Q9UPS6 [extracellular] -> N6-methyl-L-lysine [cytosol] + SAH [cytosol]. (No13), encoded by SETD1B.
- pmet_HMR_6975 [cytosol] + 0.045537 prot_Q15047 [extracellular] -> N6-methyl-L-lysine [cytosol] + SAH [cytosol]. (No14), encoded by SETDB1.
- pmet_HMR_6975 [cytosol] + 0.045537 prot_Q8WTS6 [extracellular] -> N6-methyl-L-lysine [cytosol] + SAH [cytosol]. (No15), encoded by ENSG00000145391.
- pmet_HMR_6975 [cytosol] + 0.045537 prot_Q9BZ95 [extracellular] -> N6-methyl-L-lysine [cytosol] + SAH [cytosol]. (No16), encoded by NSD3.
- pmet_HMR_6975 [cytosol] + 0.045537 prot_Q9H5I1 [extracellular] -> N6-methyl-L-lysine [cytosol] + SAH [cytosol]. (No17), encoded by SUV39H2.
- pmet_HMR_6975 [cytosol] + 0.045537 prot_Q96L73 [extracellular] -> N6-methyl-L-lysine [cytosol] + SAH [cytosol]. (No18), encoded by NSD1.
- pmet_HMR_6975 [cytosol] + 2.2011e-08 prot_Q53H47 [extracellular] -> N6-methyl-L-lysine [cytosol] + SAH [cytosol]. (No19), encoded by SETMAR.
- pmet_HMR_6975 [cytosol] + 3.1566e-06 prot_Q9H9B1 [extracellular] -> N6-methyl-L-lysine [cytosol] + SAH [cytosol]. (No20), encoded by EHMT1.
- pmet_HMR_6975 [cytosol] + 0.045537 prot_Q9BYW2 [extracellular] -> N6-methyl-L-lysine [cytosol] + SAH [cytosol]. (No21), encoded by SETD2.
- pmet_HMR_6975 [cytosol] + 3.1566e-06 prot_Q9NQR1 [extracellular] -> N6-methyl-L-lysine [cytosol] + SAH [cytosol]. (No22), encoded by KMT5A.
- pmet_HMR_6975 [cytosol] + 0.045537 prot_Q9H7B4 [extracellular] -> N6-methyl-L-lysine [cytosol] + SAH [cytosol]. (No23), encoded by SMYD3.
- pmet_HMR_6975 [cytosol] + 3.1566e-06 prot_Q96KQ7 [extracellular] -> N6-methyl-L-lysine [cytosol] + SAH [cytosol]. (No24), encoded by EHMT2.
- L-lysine + AKG + 2 H+ + O2 -> pmet_HMR_6983 in the cytosol. (arm), encoded by PLOD1 or PLOD3 or PLOD2 or CERCAM.
- pmet_HMR_6983 [cytosol] + 0.00010684 prot_Q02809 [extracellular] -> CO2 [cytosol] + H2O [cytosol] + procollagen-5-hydroxy-L-lysine [cytosol] + succinate [cytosol]. (No1), encoded by PLOD1.
- procollagen-5-hydroxy-L-lysine + UDP-galactose -> pmet_HMR_6984 in the cytosol. (arm), encoded by PLOD3 or COLGALT1 or COLGALT2.
- 0.00010684 prot_O60568 [extracellular] + pmet_HMR_6984 [cytosol] -> 5-(D-galactosyloxy)-L-lysine-procollagen [cytosol] + H+ [cytosol] + UDP [cytosol]. (No1), encoded by PLOD3.
- 5-(D-galactosyloxy)-L-lysine-procollagen [cytosol] + UDP-glucose [cytosol] + 0.00010684 prot_O60568 [extracellular] -> 1,2-D-glucosyl-5-D-(galactosyloxy)-L-lysine-procollagen [cytosol] + H+ [cytosol] + UDP [cytosol]. (No1), encoded by PLOD3.
- pmet_HMR_6984 [cytosol] + 0.0025195 prot_Q8NBJ5 [extracellular] -> 5-(D-galactosyloxy)-L-lysine-procollagen [cytosol] + H+ [cytosol] + UDP [cytosol]. (No2), encoded by COLGALT1.
- pmet_HMR_6984 [cytosol] + 0.0025195 prot_Q8IYK4 [extracellular] -> 5-(D-galactosyloxy)-L-lysine-procollagen [cytosol] + H+ [cytosol] + UDP [cytosol]. (No3), encoded by COLGALT2.
- pmet_HMR_6983 [cytosol] + 0.00010684 prot_O60568 [extracellular] -> CO2 [cytosol] + H2O [cytosol] + procollagen-5-hydroxy-L-lysine [cytosol] + succinate [cytosol]. (No2), encoded by PLOD3.
- pmet_HMR_6983 [cytosol] + 0.00010684 prot_O00469 [extracellular] -> CO2 [cytosol] + H2O [cytosol] + procollagen-5-hydroxy-L-lysine [cytosol] + succinate [cytosol]. (No3), encoded by PLOD2.
- pmet_HMR_6983 [cytosol] + 0.00010684 prot_Q5T4B2 [extracellular] -> CO2 [cytosol] + H2O [cytosol] + procollagen-5-hydroxy-L-lysine [cytosol] + succinate [cytosol]. (No4), encoded by CERCAM.
- L-lysine + SAM -> pmet_HMR_8025 in the nucleus. (arm), encoded by (KMT2C and KMT2B) or (KMT2C and KMT2D) or KMT2E or SETD1A or SUV39H1 or DOT1L or EZH2 or EZH1 or NSD2 or KMT5B or ASH1L or KMT2A or KMT5C or SETDB2 or SETD1B or SETDB1 or ENSG00000145391 or NSD3 or SUV39H2 or NSD1 or SETMAR or EHMT1 or SETD2 or KMT5A or EHMT2.
- 0.045537 prot_Q8NEZ4 [extracellular] + 0.045537 prot_Q9UMN6 [extracellular] + pmet_HMR_8025 [nucleus] -> histone-N6-methyl-L-lysine [nucleus] + SAH [nucleus]. (No1), encoded by KMT2C and KMT2B.
- histone-N6-methyl-L-lysine + SAM -> pmet_HMR_8026 in the nucleus. (arm), encoded by (KMT2C and KMT2B) or (KMT2C and KMT2D) or KMT2E or SETD1A or SUV39H1 or DOT1L or EZH2 or EZH1 or NSD2 or KMT5B or ASH1L or KMT2A or KMT5C or SETDB2 or SETD1B or SETDB1 or ENSG00000145391 or NSD3 or SUV39H2 or NSD1 or SETMAR or EHMT1 or SETD2 or KMT5A or EHMT2.
- 0.045537 prot_Q8NEZ4 [extracellular] + 0.045537 prot_Q9UMN6 [extracellular] + pmet_HMR_8026 [nucleus] -> N6,N6-dimethyl-L-lysine [nucleus] + SAH [nucleus]. (No1), encoded by KMT2C and KMT2B.
- N6,N6-dimethyl-L-lysine + SAM -> pmet_HMR_8027 in the nucleus. (arm), encoded by (KMT2C and KMT2B) or (KMT2C and KMT2D) or KMT2E or SETD1A or SUV39H1 or DOT1L or EZH2 or EZH1 or NSD2 or KMT5B or ASH1L or KMT2A or KMT5C or SETDB2 or SETD1B or SETDB1 or ENSG00000145391 or NSD3 or SUV39H2 or NSD1 or SETMAR or EHMT1 or SETD2 or KMT5A or EHMT2.
- 0.045537 prot_Q8NEZ4 [extracellular] + 0.045537 prot_Q9UMN6 [extracellular] + pmet_HMR_8027 [nucleus] -> N6,N6,N6-trimethyl-L-lysine [nucleus] + SAH [nucleus]. (No1), encoded by KMT2C and KMT2B.
- 0.045537 prot_Q8NEZ4 [extracellular] + 0.045537 prot_O14686 [extracellular] + pmet_HMR_8027 [nucleus] -> N6,N6,N6-trimethyl-L-lysine [nucleus] + SAH [nucleus]. (No2), encoded by KMT2C and KMT2D.
- 0.045537 prot_Q8IZD2 [extracellular] + pmet_HMR_8027 [nucleus] -> N6,N6,N6-trimethyl-L-lysine [nucleus] + SAH [nucleus]. (No3), encoded by KMT2E.
- 0.045537 prot_O15047 [extracellular] + pmet_HMR_8027 [nucleus] -> N6,N6,N6-trimethyl-L-lysine [nucleus] + SAH [nucleus]. (No4), encoded by SETD1A.
- 0.045537 prot_O43463 [extracellular] + pmet_HMR_8027 [nucleus] -> N6,N6,N6-trimethyl-L-lysine [nucleus] + SAH [nucleus]. (No5), encoded by SUV39H1.
- 0.045537 prot_Q8TEK3 [extracellular] + pmet_HMR_8027 [nucleus] -> N6,N6,N6-trimethyl-L-lysine [nucleus] + SAH [nucleus]. (No6), encoded by DOT1L.
- 0.045537 prot_Q15910 [extracellular] + pmet_HMR_8027 [nucleus] -> N6,N6,N6-trimethyl-L-lysine [nucleus] + SAH [nucleus]. (No7), encoded by EZH2.
- 0.045537 prot_Q92800 [extracellular] + pmet_HMR_8027 [nucleus] -> N6,N6,N6-trimethyl-L-lysine [nucleus] + SAH [nucleus]. (No8), encoded by EZH1.
- 0.045537 prot_O96028 [extracellular] + pmet_HMR_8027 [nucleus] -> N6,N6,N6-trimethyl-L-lysine [nucleus] + SAH [nucleus]. (No9), encoded by NSD2.
- 0.045537 prot_Q4FZB7 [extracellular] + pmet_HMR_8027 [nucleus] -> N6,N6,N6-trimethyl-L-lysine [nucleus] + SAH [nucleus]. (No10), encoded by KMT5B.
- 0.045537 prot_Q9NR48 [extracellular] + pmet_HMR_8027 [nucleus] -> N6,N6,N6-trimethyl-L-lysine [nucleus] + SAH [nucleus]. (No11), encoded by ASH1L.
- 0.045537 prot_Q03164 [extracellular] + pmet_HMR_8027 [nucleus] -> N6,N6,N6-trimethyl-L-lysine [nucleus] + SAH [nucleus]. (No12), encoded by KMT2A.
- 0.045537 prot_Q86Y97 [extracellular] + pmet_HMR_8027 [nucleus] -> N6,N6,N6-trimethyl-L-lysine [nucleus] + SAH [nucleus]. (No13), encoded by KMT5C.
- 0.045537 prot_Q96T68 [extracellular] + pmet_HMR_8027 [nucleus] -> N6,N6,N6-trimethyl-L-lysine [nucleus] + SAH [nucleus]. (No14), encoded by SETDB2.
- 0.045537 prot_Q9UPS6 [extracellular] + pmet_HMR_8027 [nucleus] -> N6,N6,N6-trimethyl-L-lysine [nucleus] + SAH [nucleus]. (No15), encoded by SETD1B.
- 0.045537 prot_Q15047 [extracellular] + pmet_HMR_8027 [nucleus] -> N6,N6,N6-trimethyl-L-lysine [nucleus] + SAH [nucleus]. (No16), encoded by SETDB1.
- 0.045537 prot_Q8WTS6 [extracellular] + pmet_HMR_8027 [nucleus] -> N6,N6,N6-trimethyl-L-lysine [nucleus] + SAH [nucleus]. (No17), encoded by ENSG00000145391.
- 0.045537 prot_Q9BZ95 [extracellular] + pmet_HMR_8027 [nucleus] -> N6,N6,N6-trimethyl-L-lysine [nucleus] + SAH [nucleus]. (No18), encoded by NSD3.
- 0.045537 prot_Q9H5I1 [extracellular] + pmet_HMR_8027 [nucleus] -> N6,N6,N6-trimethyl-L-lysine [nucleus] + SAH [nucleus]. (No19), encoded by SUV39H2.
- 0.045537 prot_Q96L73 [extracellular] + pmet_HMR_8027 [nucleus] -> N6,N6,N6-trimethyl-L-lysine [nucleus] + SAH [nucleus]. (No20), encoded by NSD1.
- 2.2011e-08 prot_Q53H47 [extracellular] + pmet_HMR_8027 [nucleus] -> N6,N6,N6-trimethyl-L-lysine [nucleus] + SAH [nucleus]. (No21), encoded by SETMAR.
- 3.1566e-06 prot_Q9H9B1 [extracellular] + pmet_HMR_8027 [nucleus] -> N6,N6,N6-trimethyl-L-lysine [nucleus] + SAH [nucleus]. (No22), encoded by EHMT1.
- 0.045537 prot_Q9BYW2 [extracellular] + pmet_HMR_8027 [nucleus] -> N6,N6,N6-trimethyl-L-lysine [nucleus] + SAH [nucleus]. (No23), encoded by SETD2.
- 3.1566e-06 prot_Q9NQR1 [extracellular] + pmet_HMR_8027 [nucleus] -> N6,N6,N6-trimethyl-L-lysine [nucleus] + SAH [nucleus]. (No24), encoded by KMT5A.
- 3.1566e-06 prot_Q96KQ7 [extracellular] + pmet_HMR_8027 [nucleus] -> N6,N6,N6-trimethyl-L-lysine [nucleus] + SAH [nucleus]. (No25), encoded by EHMT2.
- 0.045537 prot_Q8NEZ4 [extracellular] + 0.045537 prot_O14686 [extracellular] + pmet_HMR_8026 [nucleus] -> N6,N6-dimethyl-L-lysine [nucleus] + SAH [nucleus]. (No2), encoded by KMT2C and KMT2D.
- 0.045537 prot_Q8IZD2 [extracellular] + pmet_HMR_8026 [nucleus] -> N6,N6-dimethyl-L-lysine [nucleus] + SAH [nucleus]. (No3), encoded by KMT2E.
- 0.045537 prot_O15047 [extracellular] + pmet_HMR_8026 [nucleus] -> N6,N6-dimethyl-L-lysine [nucleus] + SAH [nucleus]. (No4), encoded by SETD1A.
- 0.045537 prot_O43463 [extracellular] + pmet_HMR_8026 [nucleus] -> N6,N6-dimethyl-L-lysine [nucleus] + SAH [nucleus]. (No5), encoded by SUV39H1.
- 0.045537 prot_Q8TEK3 [extracellular] + pmet_HMR_8026 [nucleus] -> N6,N6-dimethyl-L-lysine [nucleus] + SAH [nucleus]. (No6), encoded by DOT1L.
- 0.045537 prot_Q15910 [extracellular] + pmet_HMR_8026 [nucleus] -> N6,N6-dimethyl-L-lysine [nucleus] + SAH [nucleus]. (No7), encoded by EZH2.
- 0.045537 prot_Q92800 [extracellular] + pmet_HMR_8026 [nucleus] -> N6,N6-dimethyl-L-lysine [nucleus] + SAH [nucleus]. (No8), encoded by EZH1.
- 0.045537 prot_O96028 [extracellular] + pmet_HMR_8026 [nucleus] -> N6,N6-dimethyl-L-lysine [nucleus] + SAH [nucleus]. (No9), encoded by NSD2.
- 0.045537 prot_Q4FZB7 [extracellular] + pmet_HMR_8026 [nucleus] -> N6,N6-dimethyl-L-lysine [nucleus] + SAH [nucleus]. (No10), encoded by KMT5B.
- 0.045537 prot_Q9NR48 [extracellular] + pmet_HMR_8026 [nucleus] -> N6,N6-dimethyl-L-lysine [nucleus] + SAH [nucleus]. (No11), encoded by ASH1L.
- 0.045537 prot_Q03164 [extracellular] + pmet_HMR_8026 [nucleus] -> N6,N6-dimethyl-L-lysine [nucleus] + SAH [nucleus]. (No12), encoded by KMT2A.
- 0.045537 prot_Q86Y97 [extracellular] + pmet_HMR_8026 [nucleus] -> N6,N6-dimethyl-L-lysine [nucleus] + SAH [nucleus]. (No13), encoded by KMT5C.
- 0.045537 prot_Q96T68 [extracellular] + pmet_HMR_8026 [nucleus] -> N6,N6-dimethyl-L-lysine [nucleus] + SAH [nucleus]. (No14), encoded by SETDB2.
- 0.045537 prot_Q9UPS6 [extracellular] + pmet_HMR_8026 [nucleus] -> N6,N6-dimethyl-L-lysine [nucleus] + SAH [nucleus]. (No15), encoded by SETD1B.
- 0.045537 prot_Q15047 [extracellular] + pmet_HMR_8026 [nucleus] -> N6,N6-dimethyl-L-lysine [nucleus] + SAH [nucleus]. (No16), encoded by SETDB1.
- 0.045537 prot_Q8WTS6 [extracellular] + pmet_HMR_8026 [nucleus] -> N6,N6-dimethyl-L-lysine [nucleus] + SAH [nucleus]. (No17), encoded by ENSG00000145391.
- 0.045537 prot_Q9BZ95 [extracellular] + pmet_HMR_8026 [nucleus] -> N6,N6-dimethyl-L-lysine [nucleus] + SAH [nucleus]. (No18), encoded by NSD3.
- 0.045537 prot_Q9H5I1 [extracellular] + pmet_HMR_8026 [nucleus] -> N6,N6-dimethyl-L-lysine [nucleus] + SAH [nucleus]. (No19), encoded by SUV39H2.
- 0.045537 prot_Q96L73 [extracellular] + pmet_HMR_8026 [nucleus] -> N6,N6-dimethyl-L-lysine [nucleus] + SAH [nucleus]. (No20), encoded by NSD1.
- 2.2011e-08 prot_Q53H47 [extracellular] + pmet_HMR_8026 [nucleus] -> N6,N6-dimethyl-L-lysine [nucleus] + SAH [nucleus]. (No21), encoded by SETMAR.
- 3.1566e-06 prot_Q9H9B1 [extracellular] + pmet_HMR_8026 [nucleus] -> N6,N6-dimethyl-L-lysine [nucleus] + SAH [nucleus]. (No22), encoded by EHMT1.
- 0.045537 prot_Q9BYW2 [extracellular] + pmet_HMR_8026 [nucleus] -> N6,N6-dimethyl-L-lysine [nucleus] + SAH [nucleus]. (No23), encoded by SETD2.
- 3.1566e-06 prot_Q9NQR1 [extracellular] + pmet_HMR_8026 [nucleus] -> N6,N6-dimethyl-L-lysine [nucleus] + SAH [nucleus]. (No24), encoded by KMT5A.
- 3.1566e-06 prot_Q96KQ7 [extracellular] + pmet_HMR_8026 [nucleus] -> N6,N6-dimethyl-L-lysine [nucleus] + SAH [nucleus]. (No25), encoded by EHMT2.
- 0.045537 prot_Q8NEZ4 [extracellular] + 0.045537 prot_O14686 [extracellular] + pmet_HMR_8025 [nucleus] -> histone-N6-methyl-L-lysine [nucleus] + SAH [nucleus]. (No2), encoded by KMT2C and KMT2D.
- 0.045537 prot_Q8IZD2 [extracellular] + pmet_HMR_8025 [nucleus] -> histone-N6-methyl-L-lysine [nucleus] + SAH [nucleus]. (No3), encoded by KMT2E.
- 0.045537 prot_O15047 [extracellular] + pmet_HMR_8025 [nucleus] -> histone-N6-methyl-L-lysine [nucleus] + SAH [nucleus]. (No4), encoded by SETD1A.
- 0.045537 prot_O43463 [extracellular] + pmet_HMR_8025 [nucleus] -> histone-N6-methyl-L-lysine [nucleus] + SAH [nucleus]. (No5), encoded by SUV39H1.
- 0.045537 prot_Q8TEK3 [extracellular] + pmet_HMR_8025 [nucleus] -> histone-N6-methyl-L-lysine [nucleus] + SAH [nucleus]. (No6), encoded by DOT1L.
- pmet_HMR_8025 [nucleus] + 0.045537 prot_Q15910 [extracellular] -> histone-N6-methyl-L-lysine [nucleus] + SAH [nucleus]. (No7), encoded by EZH2.
- pmet_HMR_8025 [nucleus] + 0.045537 prot_Q92800 [extracellular] -> histone-N6-methyl-L-lysine [nucleus] + SAH [nucleus]. (No8), encoded by EZH1.
- 0.045537 prot_O96028 [extracellular] + pmet_HMR_8025 [nucleus] -> histone-N6-methyl-L-lysine [nucleus] + SAH [nucleus]. (No9), encoded by NSD2.
- 0.045537 prot_Q4FZB7 [extracellular] + pmet_HMR_8025 [nucleus] -> histone-N6-methyl-L-lysine [nucleus] + SAH [nucleus]. (No10), encoded by KMT5B.
- 0.045537 prot_Q9NR48 [extracellular] + pmet_HMR_8025 [nucleus] -> histone-N6-methyl-L-lysine [nucleus] + SAH [nucleus]. (No11), encoded by ASH1L.
- 0.045537 prot_Q03164 [extracellular] + pmet_HMR_8025 [nucleus] -> histone-N6-methyl-L-lysine [nucleus] + SAH [nucleus]. (No12), encoded by KMT2A.
- 0.045537 prot_Q86Y97 [extracellular] + pmet_HMR_8025 [nucleus] -> histone-N6-methyl-L-lysine [nucleus] + SAH [nucleus]. (No13), encoded by KMT5C.
- 0.045537 prot_Q96T68 [extracellular] + pmet_HMR_8025 [nucleus] -> histone-N6-methyl-L-lysine [nucleus] + SAH [nucleus]. (No14), encoded by SETDB2.
- 0.045537 prot_Q9UPS6 [extracellular] + pmet_HMR_8025 [nucleus] -> histone-N6-methyl-L-lysine [nucleus] + SAH [nucleus]. (No15), encoded by SETD1B.
- 0.045537 prot_Q15047 [extracellular] + pmet_HMR_8025 [nucleus] -> histone-N6-methyl-L-lysine [nucleus] + SAH [nucleus]. (No16), encoded by SETDB1.
- 0.045537 prot_Q8WTS6 [extracellular] + pmet_HMR_8025 [nucleus] -> histone-N6-methyl-L-lysine [nucleus] + SAH [nucleus]. (No17), encoded by ENSG00000145391.
- 0.045537 prot_Q9BZ95 [extracellular] + pmet_HMR_8025 [nucleus] -> histone-N6-methyl-L-lysine [nucleus] + SAH [nucleus]. (No18), encoded by NSD3.
- 0.045537 prot_Q9H5I1 [extracellular] + pmet_HMR_8025 [nucleus] -> histone-N6-methyl-L-lysine [nucleus] + SAH [nucleus]. (No19), encoded by SUV39H2.
- 0.045537 prot_Q96L73 [extracellular] + pmet_HMR_8025 [nucleus] -> histone-N6-methyl-L-lysine [nucleus] + SAH [nucleus]. (No20), encoded by NSD1.
- 2.2011e-08 prot_Q53H47 [extracellular] + pmet_HMR_8025 [nucleus] -> histone-N6-methyl-L-lysine [nucleus] + SAH [nucleus]. (No21), encoded by SETMAR.
- 3.1566e-06 prot_Q9H9B1 [extracellular] + pmet_HMR_8025 [nucleus] -> histone-N6-methyl-L-lysine [nucleus] + SAH [nucleus]. (No22), encoded by EHMT1.
- 0.045537 prot_Q9BYW2 [extracellular] + pmet_HMR_8025 [nucleus] -> histone-N6-methyl-L-lysine [nucleus] + SAH [nucleus]. (No23), encoded by SETD2.
- 3.1566e-06 prot_Q9NQR1 [extracellular] + pmet_HMR_8025 [nucleus] -> histone-N6-methyl-L-lysine [nucleus] + SAH [nucleus]. (No24), encoded by KMT5A.
- 3.1566e-06 prot_Q96KQ7 [extracellular] + pmet_HMR_8025 [nucleus] -> histone-N6-methyl-L-lysine [nucleus] + SAH [nucleus]. (No25), encoded by EHMT2.
- N6,N6,N6-trimethyl-L-lysine [endoplasmic reticulum] + H2O [endoplasmic reticulum] + 6.6454e-07 prot_P61009 [extracellular] + 6.6454e-07 prot_P67812 [extracellular] + 6.6454e-07 prot_Q15005 [extracellular] + 6.6454e-07 prot_Q9BY50 [extracellular] + 6.6454e-07 prot_Q9Y6A9 [extracellular] -> H+ [endoplasmic reticulum] + N6,N6,N6-trimethyl-L-lysine [endoplasmic reticulum] + peptide sans lysine [endoplasmic reticulum]. (No1), encoded by SPCS1 and SPCS2 and SPCS3 and SEC11A and SEC11C.
- 2-oxoadipate [mitochondria] + CoA [mitochondria] + NAD+ [mitochondria] + 4.8393e-07 prot_P09622 [extracellular] + 4.8393e-07 prot_P36957 [extracellular] + 4.8393e-07 prot_Q02218 [extracellular] -> CO2 [mitochondria] + glutaryl-CoA [mitochondria] + NADH [mitochondria]. (No1), encoded by DLD and DLST and OGDH.
- AKG [mitochondria] + H+ [mitochondria] + lysine [mitochondria] + NADPH [mitochondria] + 0.0073877 prot_Q9UDR5 [extracellular] -> H2O [mitochondria] + NADP+ [mitochondria] + saccharopine [mitochondria]. (No1), encoded by AASS.
- H2O + NAD+ + saccharopine -> pmet_HMR_4667 in the mitochondria. (arm), encoded by AASS or SCCPDH.
- 0.0073877 prot_Q9UDR5 [extracellular] + pmet_HMR_4667 [mitochondria] -> 2-aminoadipate 6-semialdehyde [mitochondria] + glutamate [mitochondria] + H+ [mitochondria] + NADH [mitochondria]. (No1), encoded by AASS.
- 2-aminoadipate 6-semialdehyde [mitochondria] + H2O [mitochondria] + NAD+ [mitochondria] + 7.9365e-05 prot_P49419 [extracellular] -> 2 H+ [mitochondria] + L-2-aminoadipate [mitochondria] + NADH [mitochondria]. (No1), encoded by ALDH7A1.
- AKG [mitochondria] + L-2-aminoadipate [mitochondria] + 6.3131e-07 prot_Q8N5Z0 [extracellular] -> 2-oxoadipate [mitochondria] + glutamate [mitochondria]. (reversible) (No1), encoded by AADAT.
- 2-oxoadipate [mitochondria] + glutamate [mitochondria] + 5.7392e-05 prot_Q8N5Z0 [extracellular] -> AKG [mitochondria] + L-2-aminoadipate [mitochondria]. (No1), encoded by AADAT.
- 2-oxoadipate + H+ + lipoamide -> pmet_HMR_4599 in the mitochondria. (arm), encoded by OGDH or DHTKD1.
- 0.00020281 prot_Q02218 [extracellular] + pmet_HMR_4599 [mitochondria] -> CO2 [mitochondria] + S-glutaryldihydrolipoamide [mitochondria]. (No1), encoded by OGDH.
- CoA [mitochondria] + S-glutaryldihydrolipoamide [mitochondria] + 9.4162e-06 prot_P36957 [extracellular] -> dihydrolipoamide [mitochondria] + glutaryl-CoA [mitochondria]. (No1), encoded by DLST.
- pmet_HMR_4599 [mitochondria] + 0.00020281 prot_Q96HY7 [extracellular] -> CO2 [mitochondria] + S-glutaryldihydrolipoamide [mitochondria]. (No2), encoded by DHTKD1.
- pmet_HMR_4667 [mitochondria] + 1.5288e-07 prot_Q8NBX0 [extracellular] -> 2-aminoadipate 6-semialdehyde [mitochondria] + glutamate [mitochondria] + H+ [mitochondria] + NADH [mitochondria]. (No2), encoded by SCCPDH.
- H2O [mitochondria] + NADP+ [mitochondria] + saccharopine [mitochondria] + 0.0073877 prot_Q9UDR5 [extracellular] -> 2-aminoadipate 6-semialdehyde [mitochondria] + glutamate [mitochondria] + H+ [mitochondria] + NADPH [mitochondria]. (No1), encoded by AASS.
- 2-oxoadipate [cytosol] + glutamate [cytosol] + 5.7392e-05 prot_Q8N5Z0 [extracellular] -> AKG [cytosol] + L-2-aminoadipate [cytosol]. (No1), encoded by AADAT.
- AKG [cytosol] + L-2-aminoadipate [cytosol] + 6.3131e-07 prot_Q8N5Z0 [extracellular] -> 2-oxoadipate [cytosol] + glutamate [cytosol]. (reversible) (No1), encoded by AADAT.
- 2-aminoadipate 6-semialdehyde [cytosol] + H2O [cytosol] + NAD+ [cytosol] + 7.9365e-05 prot_P49419 [extracellular] -> 2 H+ [cytosol] + L-2-aminoadipate [cytosol] + NADH [cytosol]. (No1), encoded by ALDH7A1.
- 1-piperideine-6-carboxylate [cytosol] + H+ [cytosol] + H2O [cytosol] + 2.0129e-05 prot_Q6UVY6 [extracellular] -> 2-aminoadipate 6-semialdehyde [cytosol]. (No1), encoded by MOXD1.
- 2-aminoadipate 6-semialdehyde [cytosol] + 2.0129e-05 prot_Q6UVY6 [extracellular] -> 1-piperideine-6-carboxylate [cytosol] + H+ [cytosol] + H2O [cytosol]. (reversible) (No1), encoded by MOXD1.

Genes: DLD, DLST, OGDH, AASS, AADAT, DHTKD1, SCCPDH, ALDH7A1, MOXD1, KMT2C, KMT2B, KMT2D, KMT2E, SETD1A, SUV39H1, DOT1L, NSD2, KMT5B, ASH1L, KMT2A, KMT5C, SETDB2, SETD1B, SETDB1, ENSG00000145391, NSD3, SUV39H2, NSD1, SETMAR, EHMT1, SETD2, KMT5A, SMYD3, EHMT2, SPCS1, SPCS2, SPCS3, SEC11A, SEC11C, TMLHE, SHMT2, ALDH9A1, BBOX1, PLOD1, PLOD3, PLOD2, CERCAM, COLGALT1, COLGALT2, EZH2, EZH1